Reactions with no subsystem in Komagataella phaffii GS115 (part 97 of 115)
Subsystem of modelPP_galactosidase (edkerk/pcSecYeastSpecies), a genome-scale metabolic model of Komagataella phaffii GS115. It holds 18090 reactions and 849 genes.

16112. r_PAS_chr4_0645_peptide_translation
   1730 H2O + 865 ATP + 865 GTP + 14 L-Tyrosyl-tRNA(Tyr) + 33 L-Alanyl-tRNA(Ala) + 15 L-Arginyl-tRNA(Arg) + 16 L-Asparaginyl-tRNA(Asn) + 7 L-Cysteinyl-tRNA(Cys) + 15 L-Glutaminyl-tRNA(Gln) + 36 Glycyl-tRNA(Gly) + 9 L-Histidyl-tRNA(His) + 31 L-Isoleucyl-tRNA(Ile) + 41 L-Leucyl-tRNA(Leu) + 39 L-Lysine-tRNA (Lys) + 8 L-Methionyl-tRNA (Met) + 16 L-Phenylalanyl-tRNA(Phe) + 17 L-Prolyl-tRNA(Pro) + 25 L-Seryl-tRNA(Ser) + 25 L-Threonyl-tRNA(Thr) + 3 L-Tryptophanyl-tRNA(Trp) + 30 L-Valyl-tRNA(Val) + 17 L-Aspartyl-tRNA(Asp) + 35 L-Glutamyl-tRNA(Glu) => 1730 H+ + 1730 Phosphate + 865 ADP + 865 GDP + 14 tRNA(Tyr) + 33 tRNA(Ala) + 15 tRNA(Arg) + 16 tRNA(Asn) + 7 tRNA(Cys) + 15 tRNA(Gln) + 36 tRNA(Gly) + 9 tRNA(His) + 31 tRNA(Ile) + 41 tRNA(Leu) + 39 tRNA(Lys) + 8 tRNA(Met) + 16 tRNA(Phe) + 17 tRNA(Pro) + 25 tRNA(Ser) + 25 tRNA(Thr) + 3 tRNA(Trp) + 30 tRNA(Val) + 17 tRNA(Asp) + 35 tRNA (Glu) + PAS_chr4_0645_peptide  (cytoplasm)

16113. r_PAS_chr4_0648_peptide_translation
   1194 H2O + 597 ATP + 597 GTP + 10 L-Tyrosyl-tRNA(Tyr) + 13 L-Alanyl-tRNA(Ala) + 11 L-Arginyl-tRNA(Arg) + 9 L-Asparaginyl-tRNA(Asn) + 4 L-Cysteinyl-tRNA(Cys) + 10 L-Glutaminyl-tRNA(Gln) + 16 Glycyl-tRNA(Gly) + 7 L-Histidyl-tRNA(His) + 26 L-Isoleucyl-tRNA(Ile) + 26 L-Leucyl-tRNA(Leu) + 19 L-Lysine-tRNA (Lys) + 8 L-Methionyl-tRNA (Met) + 15 L-Phenylalanyl-tRNA(Phe) + 15 L-Prolyl-tRNA(Pro) + 28 L-Seryl-tRNA(Ser) + 14 L-Threonyl-tRNA(Thr) + 3 L-Tryptophanyl-tRNA(Trp) + 22 L-Valyl-tRNA(Val) + 16 L-Aspartyl-tRNA(Asp) + 26 L-Glutamyl-tRNA(Glu) => 1194 H+ + 1194 Phosphate + 597 ADP + 597 GDP + 10 tRNA(Tyr) + 13 tRNA(Ala) + 11 tRNA(Arg) + 9 tRNA(Asn) + 4 tRNA(Cys) + 10 tRNA(Gln) + 16 tRNA(Gly) + 7 tRNA(His) + 26 tRNA(Ile) + 26 tRNA(Leu) + 19 tRNA(Lys) + 8 tRNA(Met) + 15 tRNA(Phe) + 15 tRNA(Pro) + 28 tRNA(Ser) + 14 tRNA(Thr) + 3 tRNA(Trp) + 22 tRNA(Val) + 16 tRNA(Asp) + 26 tRNA (Glu) + PAS_chr4_0648_peptide  (cytoplasm)

16114. r_PAS_chr4_0652_peptide_translation
   1034 H2O + 517 ATP + 517 GTP + 8 L-Tyrosyl-tRNA(Tyr) + 14 L-Alanyl-tRNA(Ala) + 7 L-Arginyl-tRNA(Arg) + 11 L-Asparaginyl-tRNA(Asn) + L-Cysteinyl-tRNA(Cys) + 7 L-Glutaminyl-tRNA(Gln) + 16 Glycyl-tRNA(Gly) + 6 L-Histidyl-tRNA(His) + 18 L-Isoleucyl-tRNA(Ile) + 39 L-Leucyl-tRNA(Leu) + 13 L-Lysine-tRNA (Lys) + 6 L-Methionyl-tRNA (Met) + 19 L-Phenylalanyl-tRNA(Phe) + 14 L-Prolyl-tRNA(Pro) + 23 L-Seryl-tRNA(Ser) + 17 L-Threonyl-tRNA(Thr) + 4 L-Tryptophanyl-tRNA(Trp) + 19 L-Valyl-tRNA(Val) + 10 L-Aspartyl-tRNA(Asp) + 6 L-Glutamyl-tRNA(Glu) => 1034 H+ + 1034 Phosphate + 517 ADP + 517 GDP + 8 tRNA(Tyr) + 14 tRNA(Ala) + 7 tRNA(Arg) + 11 tRNA(Asn) + tRNA(Cys) + 7 tRNA(Gln) + 16 tRNA(Gly) + 6 tRNA(His) + 18 tRNA(Ile) + 39 tRNA(Leu) + 13 tRNA(Lys) + 6 tRNA(Met) + 19 tRNA(Phe) + 14 tRNA(Pro) + 23 tRNA(Ser) + 17 tRNA(Thr) + 4 tRNA(Trp) + 19 tRNA(Val) + 10 tRNA(Asp) + 6 tRNA (Glu) + PAS_chr4_0652_peptide  (cytoplasm)

16115. r_PAS_chr4_0662_peptide_translation
   5066 H2O + 2533 ATP + 2533 GTP + 50 L-Tyrosyl-tRNA(Tyr) + 78 L-Alanyl-tRNA(Ala) + 59 L-Arginyl-tRNA(Arg) + 71 L-Asparaginyl-tRNA(Asn) + 15 L-Cysteinyl-tRNA(Cys) + 50 L-Glutaminyl-tRNA(Gln) + 70 Glycyl-tRNA(Gly) + 23 L-Histidyl-tRNA(His) + 95 L-Isoleucyl-tRNA(Ile) + 131 L-Leucyl-tRNA(Leu) + 69 L-Lysine-tRNA (Lys) + 27 L-Methionyl-tRNA (Met) + 67 L-Phenylalanyl-tRNA(Phe) + 44 L-Prolyl-tRNA(Pro) + 94 L-Seryl-tRNA(Ser) + 77 L-Threonyl-tRNA(Thr) + 17 L-Tryptophanyl-tRNA(Trp) + 80 L-Valyl-tRNA(Val) + 80 L-Aspartyl-tRNA(Asp) + 69 L-Glutamyl-tRNA(Glu) => 5066 H+ + 5066 Phosphate + 2533 ADP + 2533 GDP + 50 tRNA(Tyr) + 78 tRNA(Ala) + 59 tRNA(Arg) + 71 tRNA(Asn) + 15 tRNA(Cys) + 50 tRNA(Gln) + 70 tRNA(Gly) + 23 tRNA(His) + 95 tRNA(Ile) + 131 tRNA(Leu) + 69 tRNA(Lys) + 27 tRNA(Met) + 67 tRNA(Phe) + 44 tRNA(Pro) + 94 tRNA(Ser) + 77 tRNA(Thr) + 17 tRNA(Trp) + 80 tRNA(Val) + 80 tRNA(Asp) + 69 tRNA (Glu) + PAS_chr4_0662_peptide  (cytoplasm)

16116. r_PAS_chr4_0664_peptide_translation
   1290 H2O + 645 ATP + 645 GTP + 13 L-Tyrosyl-tRNA(Tyr) + 17 L-Alanyl-tRNA(Ala) + 14 L-Arginyl-tRNA(Arg) + 16 L-Asparaginyl-tRNA(Asn) + 8 L-Cysteinyl-tRNA(Cys) + 11 L-Glutaminyl-tRNA(Gln) + 25 Glycyl-tRNA(Gly) + 4 L-Histidyl-tRNA(His) + 25 L-Isoleucyl-tRNA(Ile) + 33 L-Leucyl-tRNA(Leu) + 20 L-Lysine-tRNA (Lys) + 5 L-Methionyl-tRNA (Met) + 7 L-Phenylalanyl-tRNA(Phe) + 10 L-Prolyl-tRNA(Pro) + 28 L-Seryl-tRNA(Ser) + 19 L-Threonyl-tRNA(Thr) + 4 L-Tryptophanyl-tRNA(Trp) + 19 L-Valyl-tRNA(Val) + 22 L-Aspartyl-tRNA(Asp) + 22 L-Glutamyl-tRNA(Glu) => 1290 H+ + 1290 Phosphate + 645 ADP + 645 GDP + 13 tRNA(Tyr) + 17 tRNA(Ala) + 14 tRNA(Arg) + 16 tRNA(Asn) + 8 tRNA(Cys) + 11 tRNA(Gln) + 25 tRNA(Gly) + 4 tRNA(His) + 25 tRNA(Ile) + 33 tRNA(Leu) + 20 tRNA(Lys) + 5 tRNA(Met) + 7 tRNA(Phe) + 10 tRNA(Pro) + 28 tRNA(Ser) + 19 tRNA(Thr) + 4 tRNA(Trp) + 19 tRNA(Val) + 22 tRNA(Asp) + 22 tRNA (Glu) + PAS_chr4_0664_peptide  (cytoplasm)

16117. r_PAS_chr4_0665_peptide_translation
   1798 H2O + 899 ATP + 899 GTP + 10 L-Tyrosyl-tRNA(Tyr) + 35 L-Alanyl-tRNA(Ala) + 16 L-Arginyl-tRNA(Arg) + 29 L-Asparaginyl-tRNA(Asn) + 8 L-Cysteinyl-tRNA(Cys) + 9 L-Glutaminyl-tRNA(Gln) + 26 Glycyl-tRNA(Gly) + 9 L-Histidyl-tRNA(His) + 36 L-Isoleucyl-tRNA(Ile) + 51 L-Leucyl-tRNA(Leu) + 37 L-Lysine-tRNA (Lys) + 5 L-Methionyl-tRNA (Met) + 13 L-Phenylalanyl-tRNA(Phe) + 12 L-Prolyl-tRNA(Pro) + 31 L-Seryl-tRNA(Ser) + 24 L-Threonyl-tRNA(Thr) + L-Tryptophanyl-tRNA(Trp) + 33 L-Valyl-tRNA(Val) + 37 L-Aspartyl-tRNA(Asp) + 27 L-Glutamyl-tRNA(Glu) => 1798 H+ + 1798 Phosphate + 899 ADP + 899 GDP + 10 tRNA(Tyr) + 35 tRNA(Ala) + 16 tRNA(Arg) + 29 tRNA(Asn) + 8 tRNA(Cys) + 9 tRNA(Gln) + 26 tRNA(Gly) + 9 tRNA(His) + 36 tRNA(Ile) + 51 tRNA(Leu) + 37 tRNA(Lys) + 5 tRNA(Met) + 13 tRNA(Phe) + 12 tRNA(Pro) + 31 tRNA(Ser) + 24 tRNA(Thr) + tRNA(Trp) + 33 tRNA(Val) + 37 tRNA(Asp) + 27 tRNA (Glu) + PAS_chr4_0665_peptide  (cytoplasm)

16118. r_PAS_chr4_0674_peptide_translation
   494 H2O + 247 ATP + 247 GTP + 2 L-Tyrosyl-tRNA(Tyr) + 6 L-Alanyl-tRNA(Ala) + 9 L-Arginyl-tRNA(Arg) + 4 L-Asparaginyl-tRNA(Asn) + 4 L-Glutaminyl-tRNA(Gln) + 7 Glycyl-tRNA(Gly) + 2 L-Histidyl-tRNA(His) + 11 L-Isoleucyl-tRNA(Ile) + 9 L-Leucyl-tRNA(Leu) + 8 L-Lysine-tRNA (Lys) + 3 L-Methionyl-tRNA (Met) + 6 L-Phenylalanyl-tRNA(Phe) + 6 L-Prolyl-tRNA(Pro) + 5 L-Seryl-tRNA(Ser) + 8 L-Threonyl-tRNA(Thr) + 10 L-Valyl-tRNA(Val) + 12 L-Aspartyl-tRNA(Asp) + 11 L-Glutamyl-tRNA(Glu) => 494 H+ + 494 Phosphate + 247 ADP + 247 GDP + 2 tRNA(Tyr) + 6 tRNA(Ala) + 9 tRNA(Arg) + 4 tRNA(Asn) + 4 tRNA(Gln) + 7 tRNA(Gly) + 2 tRNA(His) + 11 tRNA(Ile) + 9 tRNA(Leu) + 8 tRNA(Lys) + 3 tRNA(Met) + 6 tRNA(Phe) + 6 tRNA(Pro) + 5 tRNA(Ser) + 8 tRNA(Thr) + 10 tRNA(Val) + 12 tRNA(Asp) + 11 tRNA (Glu) + PAS_chr4_0674_peptide  (cytoplasm)

16119. r_PAS_chr4_0677_peptide_translation
   1890 H2O + 945 ATP + 945 GTP + 20 L-Tyrosyl-tRNA(Tyr) + 50 L-Alanyl-tRNA(Ala) + 16 L-Arginyl-tRNA(Arg) + 22 L-Asparaginyl-tRNA(Asn) + 4 L-Cysteinyl-tRNA(Cys) + 12 L-Glutaminyl-tRNA(Gln) + 32 Glycyl-tRNA(Gly) + 10 L-Histidyl-tRNA(His) + 29 L-Isoleucyl-tRNA(Ile) + 37 L-Leucyl-tRNA(Leu) + 35 L-Lysine-tRNA (Lys) + 9 L-Methionyl-tRNA (Met) + 23 L-Phenylalanyl-tRNA(Phe) + 27 L-Prolyl-tRNA(Pro) + 35 L-Seryl-tRNA(Ser) + 23 L-Threonyl-tRNA(Thr) + 6 L-Tryptophanyl-tRNA(Trp) + 24 L-Valyl-tRNA(Val) + 28 L-Aspartyl-tRNA(Asp) + 30 L-Glutamyl-tRNA(Glu) => 1890 H+ + 1890 Phosphate + 945 ADP + 945 GDP + 20 tRNA(Tyr) + 50 tRNA(Ala) + 16 tRNA(Arg) + 22 tRNA(Asn) + 4 tRNA(Cys) + 12 tRNA(Gln) + 32 tRNA(Gly) + 10 tRNA(His) + 29 tRNA(Ile) + 37 tRNA(Leu) + 35 tRNA(Lys) + 9 tRNA(Met) + 23 tRNA(Phe) + 27 tRNA(Pro) + 35 tRNA(Ser) + 23 tRNA(Thr) + 6 tRNA(Trp) + 24 tRNA(Val) + 28 tRNA(Asp) + 30 tRNA (Glu) + PAS_chr4_0677_peptide  (cytoplasm)

16120. r_PAS_chr4_0684_peptide_translation
   1310 H2O + 655 ATP + 655 GTP + 9 L-Tyrosyl-tRNA(Tyr) + 33 L-Alanyl-tRNA(Ala) + 14 L-Arginyl-tRNA(Arg) + 7 L-Asparaginyl-tRNA(Asn) + 4 L-Cysteinyl-tRNA(Cys) + 5 L-Glutaminyl-tRNA(Gln) + 30 Glycyl-tRNA(Gly) + 9 L-Histidyl-tRNA(His) + 21 L-Isoleucyl-tRNA(Ile) + 29 L-Leucyl-tRNA(Leu) + 20 L-Lysine-tRNA (Lys) + 6 L-Methionyl-tRNA (Met) + 9 L-Phenylalanyl-tRNA(Phe) + 20 L-Prolyl-tRNA(Pro) + 18 L-Seryl-tRNA(Ser) + 20 L-Threonyl-tRNA(Thr) + 4 L-Tryptophanyl-tRNA(Trp) + 25 L-Valyl-tRNA(Val) + 21 L-Aspartyl-tRNA(Asp) + 23 L-Glutamyl-tRNA(Glu) => 1310 H+ + 1310 Phosphate + 655 ADP + 655 GDP + 9 tRNA(Tyr) + 33 tRNA(Ala) + 14 tRNA(Arg) + 7 tRNA(Asn) + 4 tRNA(Cys) + 5 tRNA(Gln) + 30 tRNA(Gly) + 9 tRNA(His) + 21 tRNA(Ile) + 29 tRNA(Leu) + 20 tRNA(Lys) + 6 tRNA(Met) + 9 tRNA(Phe) + 20 tRNA(Pro) + 18 tRNA(Ser) + 20 tRNA(Thr) + 4 tRNA(Trp) + 25 tRNA(Val) + 21 tRNA(Asp) + 23 tRNA (Glu) + PAS_chr4_0684_peptide  (cytoplasm)

16121. r_PAS_chr4_0688_peptide_translation
   1294 H2O + 647 ATP + 647 GTP + 11 L-Tyrosyl-tRNA(Tyr) + 28 L-Alanyl-tRNA(Ala) + 19 L-Arginyl-tRNA(Arg) + 10 L-Asparaginyl-tRNA(Asn) + 3 L-Cysteinyl-tRNA(Cys) + 15 L-Glutaminyl-tRNA(Gln) + 28 Glycyl-tRNA(Gly) + 4 L-Histidyl-tRNA(His) + 20 L-Isoleucyl-tRNA(Ile) + 34 L-Leucyl-tRNA(Leu) + 22 L-Lysine-tRNA (Lys) + 11 L-Methionyl-tRNA (Met) + 8 L-Phenylalanyl-tRNA(Phe) + 16 L-Prolyl-tRNA(Pro) + 15 L-Seryl-tRNA(Ser) + 24 L-Threonyl-tRNA(Thr) + L-Tryptophanyl-tRNA(Trp) + 26 L-Valyl-tRNA(Val) + 9 L-Aspartyl-tRNA(Asp) + 19 L-Glutamyl-tRNA(Glu) => 1294 H+ + 1294 Phosphate + 647 ADP + 647 GDP + 11 tRNA(Tyr) + 28 tRNA(Ala) + 19 tRNA(Arg) + 10 tRNA(Asn) + 3 tRNA(Cys) + 15 tRNA(Gln) + 28 tRNA(Gly) + 4 tRNA(His) + 20 tRNA(Ile) + 34 tRNA(Leu) + 22 tRNA(Lys) + 11 tRNA(Met) + 8 tRNA(Phe) + 16 tRNA(Pro) + 15 tRNA(Ser) + 24 tRNA(Thr) + tRNA(Trp) + 26 tRNA(Val) + 9 tRNA(Asp) + 19 tRNA (Glu) + PAS_chr4_0688_peptide  (cytoplasm)

16122. r_PAS_chr4_0691_peptide_translation
   2190 H2O + 1095 ATP + 1095 GTP + 21 L-Tyrosyl-tRNA(Tyr) + 17 L-Alanyl-tRNA(Ala) + 19 L-Arginyl-tRNA(Arg) + 32 L-Asparaginyl-tRNA(Asn) + 4 L-Cysteinyl-tRNA(Cys) + 26 L-Glutaminyl-tRNA(Gln) + 28 Glycyl-tRNA(Gly) + 17 L-Histidyl-tRNA(His) + 37 L-Isoleucyl-tRNA(Ile) + 46 L-Leucyl-tRNA(Leu) + 40 L-Lysine-tRNA (Lys) + 13 L-Methionyl-tRNA (Met) + 33 L-Phenylalanyl-tRNA(Phe) + 30 L-Prolyl-tRNA(Pro) + 54 L-Seryl-tRNA(Ser) + 30 L-Threonyl-tRNA(Thr) + 7 L-Tryptophanyl-tRNA(Trp) + 24 L-Valyl-tRNA(Val) + 38 L-Aspartyl-tRNA(Asp) + 31 L-Glutamyl-tRNA(Glu) => 2190 H+ + 2190 Phosphate + 1095 ADP + 1095 GDP + 21 tRNA(Tyr) + 17 tRNA(Ala) + 19 tRNA(Arg) + 32 tRNA(Asn) + 4 tRNA(Cys) + 26 tRNA(Gln) + 28 tRNA(Gly) + 17 tRNA(His) + 37 tRNA(Ile) + 46 tRNA(Leu) + 40 tRNA(Lys) + 13 tRNA(Met) + 33 tRNA(Phe) + 30 tRNA(Pro) + 54 tRNA(Ser) + 30 tRNA(Thr) + 7 tRNA(Trp) + 24 tRNA(Val) + 38 tRNA(Asp) + 31 tRNA (Glu) + PAS_chr4_0691_peptide  (cytoplasm)

16123. r_PAS_chr4_0692_peptide_translation
   1686 H2O + 843 ATP + 843 GTP + 15 L-Tyrosyl-tRNA(Tyr) + 23 L-Alanyl-tRNA(Ala) + 19 L-Arginyl-tRNA(Arg) + 18 L-Asparaginyl-tRNA(Asn) + 6 L-Cysteinyl-tRNA(Cys) + 15 L-Glutaminyl-tRNA(Gln) + 35 Glycyl-tRNA(Gly) + 12 L-Histidyl-tRNA(His) + 34 L-Isoleucyl-tRNA(Ile) + 37 L-Leucyl-tRNA(Leu) + 24 L-Lysine-tRNA (Lys) + 5 L-Methionyl-tRNA (Met) + 20 L-Phenylalanyl-tRNA(Phe) + 15 L-Prolyl-tRNA(Pro) + 30 L-Seryl-tRNA(Ser) + 20 L-Threonyl-tRNA(Thr) + 16 L-Tryptophanyl-tRNA(Trp) + 23 L-Valyl-tRNA(Val) + 25 L-Aspartyl-tRNA(Asp) + 29 L-Glutamyl-tRNA(Glu) => 1686 H+ + 1686 Phosphate + 843 ADP + 843 GDP + 15 tRNA(Tyr) + 23 tRNA(Ala) + 19 tRNA(Arg) + 18 tRNA(Asn) + 6 tRNA(Cys) + 15 tRNA(Gln) + 35 tRNA(Gly) + 12 tRNA(His) + 34 tRNA(Ile) + 37 tRNA(Leu) + 24 tRNA(Lys) + 5 tRNA(Met) + 20 tRNA(Phe) + 15 tRNA(Pro) + 30 tRNA(Ser) + 20 tRNA(Thr) + 16 tRNA(Trp) + 23 tRNA(Val) + 25 tRNA(Asp) + 29 tRNA (Glu) + PAS_chr4_0692_peptide  (cytoplasm)

16124. r_PAS_chr4_0697_peptide_translation
   1274 H2O + 637 ATP + 637 GTP + 12 L-Tyrosyl-tRNA(Tyr) + 16 L-Alanyl-tRNA(Ala) + 7 L-Arginyl-tRNA(Arg) + 20 L-Asparaginyl-tRNA(Asn) + 3 L-Cysteinyl-tRNA(Cys) + 14 L-Glutaminyl-tRNA(Gln) + 18 Glycyl-tRNA(Gly) + 9 L-Histidyl-tRNA(His) + 28 L-Isoleucyl-tRNA(Ile) + 32 L-Leucyl-tRNA(Leu) + 26 L-Lysine-tRNA (Lys) + 6 L-Methionyl-tRNA (Met) + 12 L-Phenylalanyl-tRNA(Phe) + 8 L-Prolyl-tRNA(Pro) + 24 L-Seryl-tRNA(Ser) + 16 L-Threonyl-tRNA(Thr) + 4 L-Tryptophanyl-tRNA(Trp) + 17 L-Valyl-tRNA(Val) + 20 L-Aspartyl-tRNA(Asp) + 26 L-Glutamyl-tRNA(Glu) => 1274 H+ + 1274 Phosphate + 637 ADP + 637 GDP + 12 tRNA(Tyr) + 16 tRNA(Ala) + 7 tRNA(Arg) + 20 tRNA(Asn) + 3 tRNA(Cys) + 14 tRNA(Gln) + 18 tRNA(Gly) + 9 tRNA(His) + 28 tRNA(Ile) + 32 tRNA(Leu) + 26 tRNA(Lys) + 6 tRNA(Met) + 12 tRNA(Phe) + 8 tRNA(Pro) + 24 tRNA(Ser) + 16 tRNA(Thr) + 4 tRNA(Trp) + 17 tRNA(Val) + 20 tRNA(Asp) + 26 tRNA (Glu) + PAS_chr4_0697_peptide  (cytoplasm)

16125. r_PAS_chr4_0700_peptide_translation
   3454 H2O + 1727 ATP + 1727 GTP + 23 L-Tyrosyl-tRNA(Tyr) + 27 L-Alanyl-tRNA(Ala) + 33 L-Arginyl-tRNA(Arg) + 73 L-Asparaginyl-tRNA(Asn) + 12 L-Cysteinyl-tRNA(Cys) + 33 L-Glutaminyl-tRNA(Gln) + 31 Glycyl-tRNA(Gly) + 19 L-Histidyl-tRNA(His) + 67 L-Isoleucyl-tRNA(Ile) + 90 L-Leucyl-tRNA(Leu) + 70 L-Lysine-tRNA (Lys) + 13 L-Methionyl-tRNA (Met) + 46 L-Phenylalanyl-tRNA(Phe) + 36 L-Prolyl-tRNA(Pro) + 91 L-Seryl-tRNA(Ser) + 56 L-Threonyl-tRNA(Thr) + 9 L-Tryptophanyl-tRNA(Trp) + 43 L-Valyl-tRNA(Val) + 41 L-Aspartyl-tRNA(Asp) + 50 L-Glutamyl-tRNA(Glu) => 3454 H+ + 3454 Phosphate + 1727 ADP + 1727 GDP + 23 tRNA(Tyr) + 27 tRNA(Ala) + 33 tRNA(Arg) + 73 tRNA(Asn) + 12 tRNA(Cys) + 33 tRNA(Gln) + 31 tRNA(Gly) + 19 tRNA(His) + 67 tRNA(Ile) + 90 tRNA(Leu) + 70 tRNA(Lys) + 13 tRNA(Met) + 46 tRNA(Phe) + 36 tRNA(Pro) + 91 tRNA(Ser) + 56 tRNA(Thr) + 9 tRNA(Trp) + 43 tRNA(Val) + 41 tRNA(Asp) + 50 tRNA (Glu) + PAS_chr4_0700_peptide  (cytoplasm)

16126. r_PAS_chr4_0703_peptide_translation
   2250 H2O + 1125 ATP + 1125 GTP + 25 L-Tyrosyl-tRNA(Tyr) + 42 L-Alanyl-tRNA(Ala) + 22 L-Arginyl-tRNA(Arg) + 22 L-Asparaginyl-tRNA(Asn) + 7 L-Cysteinyl-tRNA(Cys) + 13 L-Glutaminyl-tRNA(Gln) + 52 Glycyl-tRNA(Gly) + 8 L-Histidyl-tRNA(His) + 29 L-Isoleucyl-tRNA(Ile) + 49 L-Leucyl-tRNA(Leu) + 40 L-Lysine-tRNA (Lys) + 6 L-Methionyl-tRNA (Met) + 26 L-Phenylalanyl-tRNA(Phe) + 26 L-Prolyl-tRNA(Pro) + 40 L-Seryl-tRNA(Ser) + 35 L-Threonyl-tRNA(Thr) + 3 L-Tryptophanyl-tRNA(Trp) + 43 L-Valyl-tRNA(Val) + 36 L-Aspartyl-tRNA(Asp) + 38 L-Glutamyl-tRNA(Glu) => 2250 H+ + 2250 Phosphate + 1125 ADP + 1125 GDP + 25 tRNA(Tyr) + 42 tRNA(Ala) + 22 tRNA(Arg) + 22 tRNA(Asn) + 7 tRNA(Cys) + 13 tRNA(Gln) + 52 tRNA(Gly) + 8 tRNA(His) + 29 tRNA(Ile) + 49 tRNA(Leu) + 40 tRNA(Lys) + 6 tRNA(Met) + 26 tRNA(Phe) + 26 tRNA(Pro) + 40 tRNA(Ser) + 35 tRNA(Thr) + 3 tRNA(Trp) + 43 tRNA(Val) + 36 tRNA(Asp) + 38 tRNA (Glu) + PAS_chr4_0703_peptide  (cytoplasm)

16127. r_PAS_chr4_0705_peptide_translation
   1974 H2O + 987 ATP + 987 GTP + 20 L-Tyrosyl-tRNA(Tyr) + 21 L-Alanyl-tRNA(Ala) + 24 L-Arginyl-tRNA(Arg) + 31 L-Asparaginyl-tRNA(Asn) + 7 L-Cysteinyl-tRNA(Cys) + 20 L-Glutaminyl-tRNA(Gln) + 22 Glycyl-tRNA(Gly) + 8 L-Histidyl-tRNA(His) + 38 L-Isoleucyl-tRNA(Ile) + 52 L-Leucyl-tRNA(Leu) + 39 L-Lysine-tRNA (Lys) + 11 L-Methionyl-tRNA (Met) + 17 L-Phenylalanyl-tRNA(Phe) + 23 L-Prolyl-tRNA(Pro) + 36 L-Seryl-tRNA(Ser) + 28 L-Threonyl-tRNA(Thr) + 2 L-Tryptophanyl-tRNA(Trp) + 29 L-Valyl-tRNA(Val) + 35 L-Aspartyl-tRNA(Asp) + 30 L-Glutamyl-tRNA(Glu) => 1974 H+ + 1974 Phosphate + 987 ADP + 987 GDP + 20 tRNA(Tyr) + 21 tRNA(Ala) + 24 tRNA(Arg) + 31 tRNA(Asn) + 7 tRNA(Cys) + 20 tRNA(Gln) + 22 tRNA(Gly) + 8 tRNA(His) + 38 tRNA(Ile) + 52 tRNA(Leu) + 39 tRNA(Lys) + 11 tRNA(Met) + 17 tRNA(Phe) + 23 tRNA(Pro) + 36 tRNA(Ser) + 28 tRNA(Thr) + 2 tRNA(Trp) + 29 tRNA(Val) + 35 tRNA(Asp) + 30 tRNA (Glu) + PAS_chr4_0705_peptide  (cytoplasm)

16128. r_PAS_chr4_0709_peptide_translation
   4294 H2O + 2147 ATP + 2147 GTP + 49 L-Tyrosyl-tRNA(Tyr) + 56 L-Alanyl-tRNA(Ala) + 55 L-Arginyl-tRNA(Arg) + 45 L-Asparaginyl-tRNA(Asn) + 8 L-Cysteinyl-tRNA(Cys) + 28 L-Glutaminyl-tRNA(Gln) + 58 Glycyl-tRNA(Gly) + 18 L-Histidyl-tRNA(His) + 73 L-Isoleucyl-tRNA(Ile) + 97 L-Leucyl-tRNA(Leu) + 90 L-Lysine-tRNA (Lys) + 19 L-Methionyl-tRNA (Met) + 45 L-Phenylalanyl-tRNA(Phe) + 51 L-Prolyl-tRNA(Pro) + 59 L-Seryl-tRNA(Ser) + 62 L-Threonyl-tRNA(Thr) + 23 L-Tryptophanyl-tRNA(Trp) + 82 L-Valyl-tRNA(Val) + 76 L-Aspartyl-tRNA(Asp) + 79 L-Glutamyl-tRNA(Glu) => 4294 H+ + 4294 Phosphate + 2147 ADP + 2147 GDP + 49 tRNA(Tyr) + 56 tRNA(Ala) + 55 tRNA(Arg) + 45 tRNA(Asn) + 8 tRNA(Cys) + 28 tRNA(Gln) + 58 tRNA(Gly) + 18 tRNA(His) + 73 tRNA(Ile) + 97 tRNA(Leu) + 90 tRNA(Lys) + 19 tRNA(Met) + 45 tRNA(Phe) + 51 tRNA(Pro) + 59 tRNA(Ser) + 62 tRNA(Thr) + 23 tRNA(Trp) + 82 tRNA(Val) + 76 tRNA(Asp) + 79 tRNA (Glu) + PAS_chr4_0709_peptide  (cytoplasm)

16129. r_PAS_chr4_0712_peptide_translation
   1866 H2O + 933 ATP + 933 GTP + 24 L-Tyrosyl-tRNA(Tyr) + 31 L-Alanyl-tRNA(Ala) + 13 L-Arginyl-tRNA(Arg) + 18 L-Asparaginyl-tRNA(Asn) + 4 L-Cysteinyl-tRNA(Cys) + 18 L-Glutaminyl-tRNA(Gln) + 18 Glycyl-tRNA(Gly) + 9 L-Histidyl-tRNA(His) + 42 L-Isoleucyl-tRNA(Ile) + 72 L-Leucyl-tRNA(Leu) + 18 L-Lysine-tRNA (Lys) + 6 L-Methionyl-tRNA (Met) + 38 L-Phenylalanyl-tRNA(Phe) + 24 L-Prolyl-tRNA(Pro) + 36 L-Seryl-tRNA(Ser) + 21 L-Threonyl-tRNA(Thr) + 9 L-Tryptophanyl-tRNA(Trp) + 34 L-Valyl-tRNA(Val) + 19 L-Aspartyl-tRNA(Asp) + 12 L-Glutamyl-tRNA(Glu) => 1866 H+ + 1866 Phosphate + 933 ADP + 933 GDP + 24 tRNA(Tyr) + 31 tRNA(Ala) + 13 tRNA(Arg) + 18 tRNA(Asn) + 4 tRNA(Cys) + 18 tRNA(Gln) + 18 tRNA(Gly) + 9 tRNA(His) + 42 tRNA(Ile) + 72 tRNA(Leu) + 18 tRNA(Lys) + 6 tRNA(Met) + 38 tRNA(Phe) + 24 tRNA(Pro) + 36 tRNA(Ser) + 21 tRNA(Thr) + 9 tRNA(Trp) + 34 tRNA(Val) + 19 tRNA(Asp) + 12 tRNA (Glu) + PAS_chr4_0712_peptide  (cytoplasm)

16130. r_PAS_chr4_0730_peptide_translation
   942 H2O + 471 ATP + 471 GTP + 7 L-Tyrosyl-tRNA(Tyr) + 11 L-Alanyl-tRNA(Ala) + 7 L-Arginyl-tRNA(Arg) + 14 L-Asparaginyl-tRNA(Asn) + 5 L-Cysteinyl-tRNA(Cys) + 5 L-Glutaminyl-tRNA(Gln) + 20 Glycyl-tRNA(Gly) + 7 L-Histidyl-tRNA(His) + 16 L-Isoleucyl-tRNA(Ile) + 16 L-Leucyl-tRNA(Leu) + 12 L-Lysine-tRNA (Lys) + 5 L-Methionyl-tRNA (Met) + 16 L-Phenylalanyl-tRNA(Phe) + 11 L-Prolyl-tRNA(Pro) + 11 L-Seryl-tRNA(Ser) + 13 L-Threonyl-tRNA(Thr) + 3 L-Tryptophanyl-tRNA(Trp) + 20 L-Valyl-tRNA(Val) + 15 L-Aspartyl-tRNA(Asp) + 21 L-Glutamyl-tRNA(Glu) => 942 H+ + 942 Phosphate + 471 ADP + 471 GDP + 7 tRNA(Tyr) + 11 tRNA(Ala) + 7 tRNA(Arg) + 14 tRNA(Asn) + 5 tRNA(Cys) + 5 tRNA(Gln) + 20 tRNA(Gly) + 7 tRNA(His) + 16 tRNA(Ile) + 16 tRNA(Leu) + 12 tRNA(Lys) + 5 tRNA(Met) + 16 tRNA(Phe) + 11 tRNA(Pro) + 11 tRNA(Ser) + 13 tRNA(Thr) + 3 tRNA(Trp) + 20 tRNA(Val) + 15 tRNA(Asp) + 21 tRNA (Glu) + PAS_chr4_0730_peptide  (cytoplasm)

16131. r_PAS_chr4_0731_peptide_translation
   1758 H2O + 879 ATP + 879 GTP + 9 L-Tyrosyl-tRNA(Tyr) + 25 L-Alanyl-tRNA(Ala) + 20 L-Arginyl-tRNA(Arg) + 9 L-Asparaginyl-tRNA(Asn) + 4 L-Cysteinyl-tRNA(Cys) + 16 L-Glutaminyl-tRNA(Gln) + 32 Glycyl-tRNA(Gly) + 8 L-Histidyl-tRNA(His) + 33 L-Isoleucyl-tRNA(Ile) + 45 L-Leucyl-tRNA(Leu) + 44 L-Lysine-tRNA (Lys) + 12 L-Methionyl-tRNA (Met) + 9 L-Phenylalanyl-tRNA(Phe) + 26 L-Prolyl-tRNA(Pro) + 28 L-Seryl-tRNA(Ser) + 23 L-Threonyl-tRNA(Thr) + 24 L-Valyl-tRNA(Val) + 31 L-Aspartyl-tRNA(Asp) + 41 L-Glutamyl-tRNA(Glu) => 1758 H+ + 1758 Phosphate + 879 ADP + 879 GDP + 9 tRNA(Tyr) + 25 tRNA(Ala) + 20 tRNA(Arg) + 9 tRNA(Asn) + 4 tRNA(Cys) + 16 tRNA(Gln) + 32 tRNA(Gly) + 8 tRNA(His) + 33 tRNA(Ile) + 45 tRNA(Leu) + 44 tRNA(Lys) + 12 tRNA(Met) + 9 tRNA(Phe) + 26 tRNA(Pro) + 28 tRNA(Ser) + 23 tRNA(Thr) + 24 tRNA(Val) + 31 tRNA(Asp) + 41 tRNA (Glu) + PAS_chr4_0731_peptide  (cytoplasm)

16132. r_PAS_chr4_0732_peptide_translation
   4654 H2O + 2327 ATP + 2327 GTP + 25 L-Tyrosyl-tRNA(Tyr) + 89 L-Alanyl-tRNA(Ala) + 53 L-Arginyl-tRNA(Arg) + 34 L-Asparaginyl-tRNA(Asn) + 20 L-Cysteinyl-tRNA(Cys) + 33 L-Glutaminyl-tRNA(Gln) + 76 Glycyl-tRNA(Gly) + 21 L-Histidyl-tRNA(His) + 97 L-Isoleucyl-tRNA(Ile) + 117 L-Leucyl-tRNA(Leu) + 64 L-Lysine-tRNA (Lys) + 23 L-Methionyl-tRNA (Met) + 47 L-Phenylalanyl-tRNA(Phe) + 47 L-Prolyl-tRNA(Pro) + 96 L-Seryl-tRNA(Ser) + 74 L-Threonyl-tRNA(Thr) + 17 L-Tryptophanyl-tRNA(Trp) + 100 L-Valyl-tRNA(Val) + 57 L-Aspartyl-tRNA(Asp) + 73 L-Glutamyl-tRNA(Glu) => 4654 H+ + 4654 Phosphate + 2327 ADP + 2327 GDP + 25 tRNA(Tyr) + 89 tRNA(Ala) + 53 tRNA(Arg) + 34 tRNA(Asn) + 20 tRNA(Cys) + 33 tRNA(Gln) + 76 tRNA(Gly) + 21 tRNA(His) + 97 tRNA(Ile) + 117 tRNA(Leu) + 64 tRNA(Lys) + 23 tRNA(Met) + 47 tRNA(Phe) + 47 tRNA(Pro) + 96 tRNA(Ser) + 74 tRNA(Thr) + 17 tRNA(Trp) + 100 tRNA(Val) + 57 tRNA(Asp) + 73 tRNA (Glu) + PAS_chr4_0732_peptide  (cytoplasm)

16133. r_PAS_chr4_0733_peptide_translation
   2554 H2O + 1277 ATP + 1277 GTP + 19 L-Tyrosyl-tRNA(Tyr) + 57 L-Alanyl-tRNA(Ala) + 38 L-Arginyl-tRNA(Arg) + 20 L-Asparaginyl-tRNA(Asn) + 14 L-Cysteinyl-tRNA(Cys) + 19 L-Glutaminyl-tRNA(Gln) + 60 Glycyl-tRNA(Gly) + 29 L-Histidyl-tRNA(His) + 34 L-Isoleucyl-tRNA(Ile) + 48 L-Leucyl-tRNA(Leu) + 29 L-Lysine-tRNA (Lys) + 19 L-Methionyl-tRNA (Met) + 23 L-Phenylalanyl-tRNA(Phe) + 21 L-Prolyl-tRNA(Pro) + 39 L-Seryl-tRNA(Ser) + 43 L-Threonyl-tRNA(Thr) + 8 L-Tryptophanyl-tRNA(Trp) + 37 L-Valyl-tRNA(Val) + 41 L-Aspartyl-tRNA(Asp) + 40 L-Glutamyl-tRNA(Glu) => 2554 H+ + 2554 Phosphate + 1277 ADP + 1277 GDP + 19 tRNA(Tyr) + 57 tRNA(Ala) + 38 tRNA(Arg) + 20 tRNA(Asn) + 14 tRNA(Cys) + 19 tRNA(Gln) + 60 tRNA(Gly) + 29 tRNA(His) + 34 tRNA(Ile) + 48 tRNA(Leu) + 29 tRNA(Lys) + 19 tRNA(Met) + 23 tRNA(Phe) + 21 tRNA(Pro) + 39 tRNA(Ser) + 43 tRNA(Thr) + 8 tRNA(Trp) + 37 tRNA(Val) + 41 tRNA(Asp) + 40 tRNA (Glu) + PAS_chr4_0733_peptide  (cytoplasm)

16134. r_PAS_chr4_0735_peptide_translation
   806 H2O + 403 ATP + 403 GTP + 5 L-Tyrosyl-tRNA(Tyr) + 7 L-Alanyl-tRNA(Ala) + 3 L-Arginyl-tRNA(Arg) + 8 L-Asparaginyl-tRNA(Asn) + 2 L-Cysteinyl-tRNA(Cys) + 3 L-Glutaminyl-tRNA(Gln) + 12 Glycyl-tRNA(Gly) + 2 L-Histidyl-tRNA(His) + 20 L-Isoleucyl-tRNA(Ile) + 15 L-Leucyl-tRNA(Leu) + 17 L-Lysine-tRNA (Lys) + 5 L-Methionyl-tRNA (Met) + 12 L-Phenylalanyl-tRNA(Phe) + 13 L-Prolyl-tRNA(Pro) + 11 L-Seryl-tRNA(Ser) + 10 L-Threonyl-tRNA(Thr) + 7 L-Tryptophanyl-tRNA(Trp) + 15 L-Valyl-tRNA(Val) + 14 L-Aspartyl-tRNA(Asp) + 20 L-Glutamyl-tRNA(Glu) => 806 H+ + 806 Phosphate + 403 ADP + 403 GDP + 5 tRNA(Tyr) + 7 tRNA(Ala) + 3 tRNA(Arg) + 8 tRNA(Asn) + 2 tRNA(Cys) + 3 tRNA(Gln) + 12 tRNA(Gly) + 2 tRNA(His) + 20 tRNA(Ile) + 15 tRNA(Leu) + 17 tRNA(Lys) + 5 tRNA(Met) + 12 tRNA(Phe) + 13 tRNA(Pro) + 11 tRNA(Ser) + 10 tRNA(Thr) + 7 tRNA(Trp) + 15 tRNA(Val) + 14 tRNA(Asp) + 20 tRNA (Glu) + PAS_chr4_0735_peptide  (cytoplasm)

16135. r_PAS_chr4_0736_peptide_translation
   1770 H2O + 885 ATP + 885 GTP + 10 L-Tyrosyl-tRNA(Tyr) + 28 L-Alanyl-tRNA(Ala) + 32 L-Arginyl-tRNA(Arg) + 14 L-Asparaginyl-tRNA(Asn) + 7 L-Cysteinyl-tRNA(Cys) + 16 L-Glutaminyl-tRNA(Gln) + 33 Glycyl-tRNA(Gly) + L-Histidyl-tRNA(His) + 32 L-Isoleucyl-tRNA(Ile) + 31 L-Leucyl-tRNA(Leu) + 34 L-Lysine-tRNA (Lys) + 15 L-Methionyl-tRNA (Met) + 14 L-Phenylalanyl-tRNA(Phe) + 25 L-Prolyl-tRNA(Pro) + 21 L-Seryl-tRNA(Ser) + 26 L-Threonyl-tRNA(Thr) + 3 L-Tryptophanyl-tRNA(Trp) + 30 L-Valyl-tRNA(Val) + 28 L-Aspartyl-tRNA(Asp) + 42 L-Glutamyl-tRNA(Glu) => 1770 H+ + 1770 Phosphate + 885 ADP + 885 GDP + 10 tRNA(Tyr) + 28 tRNA(Ala) + 32 tRNA(Arg) + 14 tRNA(Asn) + 7 tRNA(Cys) + 16 tRNA(Gln) + 33 tRNA(Gly) + tRNA(His) + 32 tRNA(Ile) + 31 tRNA(Leu) + 34 tRNA(Lys) + 15 tRNA(Met) + 14 tRNA(Phe) + 25 tRNA(Pro) + 21 tRNA(Ser) + 26 tRNA(Thr) + 3 tRNA(Trp) + 30 tRNA(Val) + 28 tRNA(Asp) + 42 tRNA (Glu) + PAS_chr4_0736_peptide  (cytoplasm)

16136. r_PAS_chr4_0737_peptide_translation
   1214 H2O + 607 ATP + 607 GTP + 9 L-Tyrosyl-tRNA(Tyr) + 20 L-Alanyl-tRNA(Ala) + 5 L-Arginyl-tRNA(Arg) + 16 L-Asparaginyl-tRNA(Asn) + L-Cysteinyl-tRNA(Cys) + 10 L-Glutaminyl-tRNA(Gln) + 20 Glycyl-tRNA(Gly) + 7 L-Histidyl-tRNA(His) + 16 L-Isoleucyl-tRNA(Ile) + 28 L-Leucyl-tRNA(Leu) + 33 L-Lysine-tRNA (Lys) + 4 L-Methionyl-tRNA (Met) + 19 L-Phenylalanyl-tRNA(Phe) + 21 L-Prolyl-tRNA(Pro) + 20 L-Seryl-tRNA(Ser) + 17 L-Threonyl-tRNA(Thr) + 3 L-Tryptophanyl-tRNA(Trp) + 20 L-Valyl-tRNA(Val) + 17 L-Aspartyl-tRNA(Asp) + 17 L-Glutamyl-tRNA(Glu) => 1214 H+ + 1214 Phosphate + 607 ADP + 607 GDP + 9 tRNA(Tyr) + 20 tRNA(Ala) + 5 tRNA(Arg) + 16 tRNA(Asn) + tRNA(Cys) + 10 tRNA(Gln) + 20 tRNA(Gly) + 7 tRNA(His) + 16 tRNA(Ile) + 28 tRNA(Leu) + 33 tRNA(Lys) + 4 tRNA(Met) + 19 tRNA(Phe) + 21 tRNA(Pro) + 20 tRNA(Ser) + 17 tRNA(Thr) + 3 tRNA(Trp) + 20 tRNA(Val) + 17 tRNA(Asp) + 17 tRNA (Glu) + PAS_chr4_0737_peptide  (cytoplasm)

16137. r_PAS_chr4_0743_peptide_translation
   1666 H2O + 833 ATP + 833 GTP + 22 L-Tyrosyl-tRNA(Tyr) + 26 L-Alanyl-tRNA(Ala) + 12 L-Arginyl-tRNA(Arg) + 12 L-Asparaginyl-tRNA(Asn) + 7 L-Cysteinyl-tRNA(Cys) + 9 L-Glutaminyl-tRNA(Gln) + 24 Glycyl-tRNA(Gly) + 22 L-Histidyl-tRNA(His) + 26 L-Isoleucyl-tRNA(Ile) + 27 L-Leucyl-tRNA(Leu) + 24 L-Lysine-tRNA (Lys) + 10 L-Methionyl-tRNA (Met) + 30 L-Phenylalanyl-tRNA(Phe) + 16 L-Prolyl-tRNA(Pro) + 32 L-Seryl-tRNA(Ser) + 29 L-Threonyl-tRNA(Thr) + 15 L-Tryptophanyl-tRNA(Trp) + 37 L-Valyl-tRNA(Val) + 18 L-Aspartyl-tRNA(Asp) + 18 L-Glutamyl-tRNA(Glu) => 1666 H+ + 1666 Phosphate + 833 ADP + 833 GDP + 22 tRNA(Tyr) + 26 tRNA(Ala) + 12 tRNA(Arg) + 12 tRNA(Asn) + 7 tRNA(Cys) + 9 tRNA(Gln) + 24 tRNA(Gly) + 22 tRNA(His) + 26 tRNA(Ile) + 27 tRNA(Leu) + 24 tRNA(Lys) + 10 tRNA(Met) + 30 tRNA(Phe) + 16 tRNA(Pro) + 32 tRNA(Ser) + 29 tRNA(Thr) + 15 tRNA(Trp) + 37 tRNA(Val) + 18 tRNA(Asp) + 18 tRNA (Glu) + PAS_chr4_0743_peptide  (cytoplasm)

16138. r_PAS_chr4_0744_peptide_translation
   786 H2O + 393 ATP + 393 GTP + 4 L-Tyrosyl-tRNA(Tyr) + 8 L-Alanyl-tRNA(Ala) + 12 L-Arginyl-tRNA(Arg) + 10 L-Asparaginyl-tRNA(Asn) + 5 L-Glutaminyl-tRNA(Gln) + 12 Glycyl-tRNA(Gly) + 4 L-Histidyl-tRNA(His) + 13 L-Isoleucyl-tRNA(Ile) + 16 L-Leucyl-tRNA(Leu) + 17 L-Lysine-tRNA (Lys) + 11 L-Methionyl-tRNA (Met) + 12 L-Phenylalanyl-tRNA(Phe) + 10 L-Prolyl-tRNA(Pro) + 13 L-Seryl-tRNA(Ser) + 13 L-Threonyl-tRNA(Thr) + 3 L-Tryptophanyl-tRNA(Trp) + 15 L-Valyl-tRNA(Val) + 11 L-Aspartyl-tRNA(Asp) + 7 L-Glutamyl-tRNA(Glu) => 786 H+ + 786 Phosphate + 393 ADP + 393 GDP + 4 tRNA(Tyr) + 8 tRNA(Ala) + 12 tRNA(Arg) + 10 tRNA(Asn) + 5 tRNA(Gln) + 12 tRNA(Gly) + 4 tRNA(His) + 13 tRNA(Ile) + 16 tRNA(Leu) + 17 tRNA(Lys) + 11 tRNA(Met) + 12 tRNA(Phe) + 10 tRNA(Pro) + 13 tRNA(Ser) + 13 tRNA(Thr) + 3 tRNA(Trp) + 15 tRNA(Val) + 11 tRNA(Asp) + 7 tRNA (Glu) + PAS_chr4_0744_peptide  (cytoplasm)

16139. r_PAS_chr4_0777_peptide_translation
   3014 H2O + 1507 ATP + 1507 GTP + 43 L-Tyrosyl-tRNA(Tyr) + 46 L-Alanyl-tRNA(Ala) + 28 L-Arginyl-tRNA(Arg) + 33 L-Asparaginyl-tRNA(Asn) + 11 L-Cysteinyl-tRNA(Cys) + 28 L-Glutaminyl-tRNA(Gln) + 43 Glycyl-tRNA(Gly) + 23 L-Histidyl-tRNA(His) + 36 L-Isoleucyl-tRNA(Ile) + 81 L-Leucyl-tRNA(Leu) + 44 L-Lysine-tRNA (Lys) + 19 L-Methionyl-tRNA (Met) + 47 L-Phenylalanyl-tRNA(Phe) + 27 L-Prolyl-tRNA(Pro) + 65 L-Seryl-tRNA(Ser) + 42 L-Threonyl-tRNA(Thr) + 25 L-Tryptophanyl-tRNA(Trp) + 56 L-Valyl-tRNA(Val) + 31 L-Aspartyl-tRNA(Asp) + 25 L-Glutamyl-tRNA(Glu) => 3014 H+ + 3014 Phosphate + 1507 ADP + 1507 GDP + 43 tRNA(Tyr) + 46 tRNA(Ala) + 28 tRNA(Arg) + 33 tRNA(Asn) + 11 tRNA(Cys) + 28 tRNA(Gln) + 43 tRNA(Gly) + 23 tRNA(His) + 36 tRNA(Ile) + 81 tRNA(Leu) + 44 tRNA(Lys) + 19 tRNA(Met) + 47 tRNA(Phe) + 27 tRNA(Pro) + 65 tRNA(Ser) + 42 tRNA(Thr) + 25 tRNA(Trp) + 56 tRNA(Val) + 31 tRNA(Asp) + 25 tRNA (Glu) + PAS_chr4_0777_peptide  (cytoplasm)

16140. r_PAS_chr4_0780_peptide_translation
   1114 H2O + 557 ATP + 557 GTP + 17 L-Tyrosyl-tRNA(Tyr) + 16 L-Alanyl-tRNA(Ala) + 12 L-Arginyl-tRNA(Arg) + 17 L-Asparaginyl-tRNA(Asn) + 6 L-Glutaminyl-tRNA(Gln) + 10 Glycyl-tRNA(Gly) + 7 L-Histidyl-tRNA(His) + 17 L-Isoleucyl-tRNA(Ile) + 30 L-Leucyl-tRNA(Leu) + 21 L-Lysine-tRNA (Lys) + 6 L-Methionyl-tRNA (Met) + 18 L-Phenylalanyl-tRNA(Phe) + 13 L-Prolyl-tRNA(Pro) + 23 L-Seryl-tRNA(Ser) + 14 L-Threonyl-tRNA(Thr) + 7 L-Tryptophanyl-tRNA(Trp) + 20 L-Valyl-tRNA(Val) + 13 L-Aspartyl-tRNA(Asp) + 11 L-Glutamyl-tRNA(Glu) => 1114 H+ + 1114 Phosphate + 557 ADP + 557 GDP + 17 tRNA(Tyr) + 16 tRNA(Ala) + 12 tRNA(Arg) + 17 tRNA(Asn) + 6 tRNA(Gln) + 10 tRNA(Gly) + 7 tRNA(His) + 17 tRNA(Ile) + 30 tRNA(Leu) + 21 tRNA(Lys) + 6 tRNA(Met) + 18 tRNA(Phe) + 13 tRNA(Pro) + 23 tRNA(Ser) + 14 tRNA(Thr) + 7 tRNA(Trp) + 20 tRNA(Val) + 13 tRNA(Asp) + 11 tRNA (Glu) + PAS_chr4_0780_peptide  (cytoplasm)

16141. r_PAS_chr4_0783_peptide_translation
   2490 H2O + 1245 ATP + 1245 GTP + 21 L-Tyrosyl-tRNA(Tyr) + 57 L-Alanyl-tRNA(Ala) + 25 L-Arginyl-tRNA(Arg) + 25 L-Asparaginyl-tRNA(Asn) + 11 L-Cysteinyl-tRNA(Cys) + 19 L-Glutaminyl-tRNA(Gln) + 47 Glycyl-tRNA(Gly) + 12 L-Histidyl-tRNA(His) + 35 L-Isoleucyl-tRNA(Ile) + 55 L-Leucyl-tRNA(Leu) + 38 L-Lysine-tRNA (Lys) + 12 L-Methionyl-tRNA (Met) + 18 L-Phenylalanyl-tRNA(Phe) + 20 L-Prolyl-tRNA(Pro) + 50 L-Seryl-tRNA(Ser) + 43 L-Threonyl-tRNA(Thr) + 13 L-Tryptophanyl-tRNA(Trp) + 40 L-Valyl-tRNA(Val) + 42 L-Aspartyl-tRNA(Asp) + 39 L-Glutamyl-tRNA(Glu) => 2490 H+ + 2490 Phosphate + 1245 ADP + 1245 GDP + 21 tRNA(Tyr) + 57 tRNA(Ala) + 25 tRNA(Arg) + 25 tRNA(Asn) + 11 tRNA(Cys) + 19 tRNA(Gln) + 47 tRNA(Gly) + 12 tRNA(His) + 35 tRNA(Ile) + 55 tRNA(Leu) + 38 tRNA(Lys) + 12 tRNA(Met) + 18 tRNA(Phe) + 20 tRNA(Pro) + 50 tRNA(Ser) + 43 tRNA(Thr) + 13 tRNA(Trp) + 40 tRNA(Val) + 42 tRNA(Asp) + 39 tRNA (Glu) + PAS_chr4_0783_peptide  (cytoplasm)

16142. r_PAS_chr4_0784_peptide_translation
   1310 H2O + 655 ATP + 655 GTP + 17 L-Tyrosyl-tRNA(Tyr) + 30 L-Alanyl-tRNA(Ala) + 8 L-Arginyl-tRNA(Arg) + 11 L-Asparaginyl-tRNA(Asn) + 3 L-Cysteinyl-tRNA(Cys) + 11 L-Glutaminyl-tRNA(Gln) + 38 Glycyl-tRNA(Gly) + 6 L-Histidyl-tRNA(His) + 20 L-Isoleucyl-tRNA(Ile) + 23 L-Leucyl-tRNA(Leu) + 11 L-Lysine-tRNA (Lys) + 6 L-Methionyl-tRNA (Met) + 31 L-Phenylalanyl-tRNA(Phe) + 17 L-Prolyl-tRNA(Pro) + 25 L-Seryl-tRNA(Ser) + 21 L-Threonyl-tRNA(Thr) + 5 L-Tryptophanyl-tRNA(Trp) + 23 L-Valyl-tRNA(Val) + 7 L-Aspartyl-tRNA(Asp) + 14 L-Glutamyl-tRNA(Glu) => 1310 H+ + 1310 Phosphate + 655 ADP + 655 GDP + 17 tRNA(Tyr) + 30 tRNA(Ala) + 8 tRNA(Arg) + 11 tRNA(Asn) + 3 tRNA(Cys) + 11 tRNA(Gln) + 38 tRNA(Gly) + 6 tRNA(His) + 20 tRNA(Ile) + 23 tRNA(Leu) + 11 tRNA(Lys) + 6 tRNA(Met) + 31 tRNA(Phe) + 17 tRNA(Pro) + 25 tRNA(Ser) + 21 tRNA(Thr) + 5 tRNA(Trp) + 23 tRNA(Val) + 7 tRNA(Asp) + 14 tRNA (Glu) + PAS_chr4_0784_peptide  (cytoplasm)

16143. r_PAS_chr4_0785_peptide_translation
   1490 H2O + 745 ATP + 745 GTP + 19 L-Tyrosyl-tRNA(Tyr) + 30 L-Alanyl-tRNA(Ala) + 21 L-Arginyl-tRNA(Arg) + 16 L-Asparaginyl-tRNA(Asn) + 7 L-Cysteinyl-tRNA(Cys) + 12 L-Glutaminyl-tRNA(Gln) + 35 Glycyl-tRNA(Gly) + 11 L-Histidyl-tRNA(His) + 25 L-Isoleucyl-tRNA(Ile) + 20 L-Leucyl-tRNA(Leu) + 21 L-Lysine-tRNA (Lys) + 11 L-Methionyl-tRNA (Met) + 10 L-Phenylalanyl-tRNA(Phe) + 19 L-Prolyl-tRNA(Pro) + 27 L-Seryl-tRNA(Ser) + 14 L-Threonyl-tRNA(Thr) + 8 L-Tryptophanyl-tRNA(Trp) + 19 L-Valyl-tRNA(Val) + 23 L-Aspartyl-tRNA(Asp) + 24 L-Glutamyl-tRNA(Glu) => 1490 H+ + 1490 Phosphate + 745 ADP + 745 GDP + 19 tRNA(Tyr) + 30 tRNA(Ala) + 21 tRNA(Arg) + 16 tRNA(Asn) + 7 tRNA(Cys) + 12 tRNA(Gln) + 35 tRNA(Gly) + 11 tRNA(His) + 25 tRNA(Ile) + 20 tRNA(Leu) + 21 tRNA(Lys) + 11 tRNA(Met) + 10 tRNA(Phe) + 19 tRNA(Pro) + 27 tRNA(Ser) + 14 tRNA(Thr) + 8 tRNA(Trp) + 19 tRNA(Val) + 23 tRNA(Asp) + 24 tRNA (Glu) + PAS_chr4_0785_peptide  (cytoplasm)

16144. r_PAS_chr4_0786_peptide_translation
   622 H2O + 311 ATP + 311 GTP + L-Tyrosyl-tRNA(Tyr) + 13 L-Alanyl-tRNA(Ala) + 5 L-Arginyl-tRNA(Arg) + 8 L-Asparaginyl-tRNA(Asn) + 2 L-Cysteinyl-tRNA(Cys) + 3 L-Glutaminyl-tRNA(Gln) + 25 Glycyl-tRNA(Gly) + 7 L-Histidyl-tRNA(His) + 8 L-Isoleucyl-tRNA(Ile) + 7 L-Leucyl-tRNA(Leu) + 8 L-Lysine-tRNA (Lys) + 2 L-Methionyl-tRNA (Met) + 5 L-Phenylalanyl-tRNA(Phe) + 6 L-Prolyl-tRNA(Pro) + 9 L-Seryl-tRNA(Ser) + 15 L-Threonyl-tRNA(Thr) + 14 L-Valyl-tRNA(Val) + 11 L-Aspartyl-tRNA(Asp) + 6 L-Glutamyl-tRNA(Glu) => 622 H+ + 622 Phosphate + 311 ADP + 311 GDP + tRNA(Tyr) + 13 tRNA(Ala) + 5 tRNA(Arg) + 8 tRNA(Asn) + 2 tRNA(Cys) + 3 tRNA(Gln) + 25 tRNA(Gly) + 7 tRNA(His) + 8 tRNA(Ile) + 7 tRNA(Leu) + 8 tRNA(Lys) + 2 tRNA(Met) + 5 tRNA(Phe) + 6 tRNA(Pro) + 9 tRNA(Ser) + 15 tRNA(Thr) + 14 tRNA(Val) + 11 tRNA(Asp) + 6 tRNA (Glu) + PAS_chr4_0786_peptide  (cytoplasm)

16145. r_PAS_chr4_0788_peptide_translation
   1026 H2O + 513 ATP + 513 GTP + 10 L-Tyrosyl-tRNA(Tyr) + 13 L-Alanyl-tRNA(Ala) + 7 L-Arginyl-tRNA(Arg) + 25 L-Asparaginyl-tRNA(Asn) + 4 L-Cysteinyl-tRNA(Cys) + 16 L-Glutaminyl-tRNA(Gln) + 13 Glycyl-tRNA(Gly) + 6 L-Histidyl-tRNA(His) + 13 L-Isoleucyl-tRNA(Ile) + 25 L-Leucyl-tRNA(Leu) + 13 L-Lysine-tRNA (Lys) + 3 L-Methionyl-tRNA (Met) + 17 L-Phenylalanyl-tRNA(Phe) + 7 L-Prolyl-tRNA(Pro) + 19 L-Seryl-tRNA(Ser) + 16 L-Threonyl-tRNA(Thr) + 6 L-Tryptophanyl-tRNA(Trp) + 15 L-Valyl-tRNA(Val) + 14 L-Aspartyl-tRNA(Asp) + 14 L-Glutamyl-tRNA(Glu) => 1026 H+ + 1026 Phosphate + 513 ADP + 513 GDP + 10 tRNA(Tyr) + 13 tRNA(Ala) + 7 tRNA(Arg) + 25 tRNA(Asn) + 4 tRNA(Cys) + 16 tRNA(Gln) + 13 tRNA(Gly) + 6 tRNA(His) + 13 tRNA(Ile) + 25 tRNA(Leu) + 13 tRNA(Lys) + 3 tRNA(Met) + 17 tRNA(Phe) + 7 tRNA(Pro) + 19 tRNA(Ser) + 16 tRNA(Thr) + 6 tRNA(Trp) + 15 tRNA(Val) + 14 tRNA(Asp) + 14 tRNA (Glu) + PAS_chr4_0788_peptide  (cytoplasm)

16146. r_PAS_chr4_0790_peptide_translation
   4342 H2O + 2171 ATP + 2171 GTP + 49 L-Tyrosyl-tRNA(Tyr) + 38 L-Alanyl-tRNA(Ala) + 48 L-Arginyl-tRNA(Arg) + 61 L-Asparaginyl-tRNA(Asn) + 12 L-Cysteinyl-tRNA(Cys) + 35 L-Glutaminyl-tRNA(Gln) + 67 Glycyl-tRNA(Gly) + 28 L-Histidyl-tRNA(His) + 70 L-Isoleucyl-tRNA(Ile) + 92 L-Leucyl-tRNA(Leu) + 85 L-Lysine-tRNA (Lys) + 17 L-Methionyl-tRNA (Met) + 59 L-Phenylalanyl-tRNA(Phe) + 51 L-Prolyl-tRNA(Pro) + 72 L-Seryl-tRNA(Ser) + 61 L-Threonyl-tRNA(Thr) + 21 L-Tryptophanyl-tRNA(Trp) + 68 L-Valyl-tRNA(Val) + 84 L-Aspartyl-tRNA(Asp) + 67 L-Glutamyl-tRNA(Glu) => 4342 H+ + 4342 Phosphate + 2171 ADP + 2171 GDP + 49 tRNA(Tyr) + 38 tRNA(Ala) + 48 tRNA(Arg) + 61 tRNA(Asn) + 12 tRNA(Cys) + 35 tRNA(Gln) + 67 tRNA(Gly) + 28 tRNA(His) + 70 tRNA(Ile) + 92 tRNA(Leu) + 85 tRNA(Lys) + 17 tRNA(Met) + 59 tRNA(Phe) + 51 tRNA(Pro) + 72 tRNA(Ser) + 61 tRNA(Thr) + 21 tRNA(Trp) + 68 tRNA(Val) + 84 tRNA(Asp) + 67 tRNA (Glu) + PAS_chr4_0790_peptide  (cytoplasm)

16147. r_PAS_chr4_0795_peptide_translation
   2774 H2O + 1387 ATP + 1387 GTP + 19 L-Tyrosyl-tRNA(Tyr) + 58 L-Alanyl-tRNA(Ala) + 25 L-Arginyl-tRNA(Arg) + 41 L-Asparaginyl-tRNA(Asn) + 6 L-Cysteinyl-tRNA(Cys) + 16 L-Glutaminyl-tRNA(Gln) + 64 Glycyl-tRNA(Gly) + 9 L-Histidyl-tRNA(His) + 49 L-Isoleucyl-tRNA(Ile) + 55 L-Leucyl-tRNA(Leu) + 51 L-Lysine-tRNA (Lys) + 15 L-Methionyl-tRNA (Met) + 20 L-Phenylalanyl-tRNA(Phe) + 28 L-Prolyl-tRNA(Pro) + 52 L-Seryl-tRNA(Ser) + 39 L-Threonyl-tRNA(Thr) + 10 L-Tryptophanyl-tRNA(Trp) + 50 L-Valyl-tRNA(Val) + 36 L-Aspartyl-tRNA(Asp) + 50 L-Glutamyl-tRNA(Glu) => 2774 H+ + 2774 Phosphate + 1387 ADP + 1387 GDP + 19 tRNA(Tyr) + 58 tRNA(Ala) + 25 tRNA(Arg) + 41 tRNA(Asn) + 6 tRNA(Cys) + 16 tRNA(Gln) + 64 tRNA(Gly) + 9 tRNA(His) + 49 tRNA(Ile) + 55 tRNA(Leu) + 51 tRNA(Lys) + 15 tRNA(Met) + 20 tRNA(Phe) + 28 tRNA(Pro) + 52 tRNA(Ser) + 39 tRNA(Thr) + 10 tRNA(Trp) + 50 tRNA(Val) + 36 tRNA(Asp) + 50 tRNA (Glu) + PAS_chr4_0795_peptide  (cytoplasm)

16148. r_PAS_chr4_0806_peptide_translation
   2738 H2O + 1369 ATP + 1369 GTP + 29 L-Tyrosyl-tRNA(Tyr) + 34 L-Alanyl-tRNA(Ala) + 25 L-Arginyl-tRNA(Arg) + 39 L-Asparaginyl-tRNA(Asn) + 6 L-Cysteinyl-tRNA(Cys) + 24 L-Glutaminyl-tRNA(Gln) + 39 Glycyl-tRNA(Gly) + 19 L-Histidyl-tRNA(His) + 36 L-Isoleucyl-tRNA(Ile) + 62 L-Leucyl-tRNA(Leu) + 40 L-Lysine-tRNA (Lys) + 11 L-Methionyl-tRNA (Met) + 41 L-Phenylalanyl-tRNA(Phe) + 31 L-Prolyl-tRNA(Pro) + 55 L-Seryl-tRNA(Ser) + 49 L-Threonyl-tRNA(Thr) + 7 L-Tryptophanyl-tRNA(Trp) + 42 L-Valyl-tRNA(Val) + 42 L-Aspartyl-tRNA(Asp) + 53 L-Glutamyl-tRNA(Glu) => 2738 H+ + 2738 Phosphate + 1369 ADP + 1369 GDP + 29 tRNA(Tyr) + 34 tRNA(Ala) + 25 tRNA(Arg) + 39 tRNA(Asn) + 6 tRNA(Cys) + 24 tRNA(Gln) + 39 tRNA(Gly) + 19 tRNA(His) + 36 tRNA(Ile) + 62 tRNA(Leu) + 40 tRNA(Lys) + 11 tRNA(Met) + 41 tRNA(Phe) + 31 tRNA(Pro) + 55 tRNA(Ser) + 49 tRNA(Thr) + 7 tRNA(Trp) + 42 tRNA(Val) + 42 tRNA(Asp) + 53 tRNA (Glu) + PAS_chr4_0806_peptide  (cytoplasm)

16149. r_PAS_chr4_0815_peptide_translation
   1374 H2O + 687 ATP + 687 GTP + 8 L-Tyrosyl-tRNA(Tyr) + 36 L-Alanyl-tRNA(Ala) + 6 L-Arginyl-tRNA(Arg) + 18 L-Asparaginyl-tRNA(Asn) + 2 L-Cysteinyl-tRNA(Cys) + 7 L-Glutaminyl-tRNA(Gln) + 27 Glycyl-tRNA(Gly) + 4 L-Histidyl-tRNA(His) + 23 L-Isoleucyl-tRNA(Ile) + 33 L-Leucyl-tRNA(Leu) + 28 L-Lysine-tRNA (Lys) + 5 L-Methionyl-tRNA (Met) + 15 L-Phenylalanyl-tRNA(Phe) + 15 L-Prolyl-tRNA(Pro) + 23 L-Seryl-tRNA(Ser) + 19 L-Threonyl-tRNA(Thr) + L-Tryptophanyl-tRNA(Trp) + 32 L-Valyl-tRNA(Val) + 22 L-Aspartyl-tRNA(Asp) + 19 L-Glutamyl-tRNA(Glu) => 1374 H+ + 1374 Phosphate + 687 ADP + 687 GDP + 8 tRNA(Tyr) + 36 tRNA(Ala) + 6 tRNA(Arg) + 18 tRNA(Asn) + 2 tRNA(Cys) + 7 tRNA(Gln) + 27 tRNA(Gly) + 4 tRNA(His) + 23 tRNA(Ile) + 33 tRNA(Leu) + 28 tRNA(Lys) + 5 tRNA(Met) + 15 tRNA(Phe) + 15 tRNA(Pro) + 23 tRNA(Ser) + 19 tRNA(Thr) + tRNA(Trp) + 32 tRNA(Val) + 22 tRNA(Asp) + 19 tRNA (Glu) + PAS_chr4_0815_peptide  (cytoplasm)

16150. r_PAS_chr4_0816_peptide_translation
   3130 H2O + 1565 ATP + 1565 GTP + 42 L-Tyrosyl-tRNA(Tyr) + 47 L-Alanyl-tRNA(Ala) + 54 L-Arginyl-tRNA(Arg) + 36 L-Asparaginyl-tRNA(Asn) + 10 L-Cysteinyl-tRNA(Cys) + 26 L-Glutaminyl-tRNA(Gln) + 60 Glycyl-tRNA(Gly) + 22 L-Histidyl-tRNA(His) + 38 L-Isoleucyl-tRNA(Ile) + 67 L-Leucyl-tRNA(Leu) + 37 L-Lysine-tRNA (Lys) + 16 L-Methionyl-tRNA (Met) + 31 L-Phenylalanyl-tRNA(Phe) + 34 L-Prolyl-tRNA(Pro) + 44 L-Seryl-tRNA(Ser) + 48 L-Threonyl-tRNA(Thr) + 13 L-Tryptophanyl-tRNA(Trp) + 49 L-Valyl-tRNA(Val) + 48 L-Aspartyl-tRNA(Asp) + 60 L-Glutamyl-tRNA(Glu) => 3130 H+ + 3130 Phosphate + 1565 ADP + 1565 GDP + 42 tRNA(Tyr) + 47 tRNA(Ala) + 54 tRNA(Arg) + 36 tRNA(Asn) + 10 tRNA(Cys) + 26 tRNA(Gln) + 60 tRNA(Gly) + 22 tRNA(His) + 38 tRNA(Ile) + 67 tRNA(Leu) + 37 tRNA(Lys) + 16 tRNA(Met) + 31 tRNA(Phe) + 34 tRNA(Pro) + 44 tRNA(Ser) + 48 tRNA(Thr) + 13 tRNA(Trp) + 49 tRNA(Val) + 48 tRNA(Asp) + 60 tRNA (Glu) + PAS_chr4_0816_peptide  (cytoplasm)